"Nucleotide metabolism, Purine metabolism" in an organism or community that the file does not name
Subsystem of iPfu, Genome-scale metabolic model of Pyrococcus furiosus Strain DSM 3638 (zhanglab/GEM-iPfu), a genome-scale metabolic model of an organism or community that the file does not name. It holds 5 reactions and 3 genes.

1. AMP phosphoribohydrolase, EC 3.2.2.4
   H2O + AMP -> alpha-D-Ribose 5-phosphate (R5P) + Adenine  (cytosol)
   Genes: PF0166

2. ATP:D-ribose-5-phosphate diphosphotransferase, EC 2.7.6.1
   ATP + alpha-D-Ribose 5-phosphate (R5P) -> AMP + 5-Phospho-alpha-D-ribose 1-diphosphate (PRPP)  (cytosol)
   Genes: PF0236

3. Inosine 5-triphosphate pyrophosphohydrolase, EC 3.6.1.8
   H2O + ITP -> Diphosphate + IMP  (cytosol)
   Genes: PF0249
   Evidence: PMID 10404228
   Note: "Biochemical analysis shows that this enzyme in Methanocaldococcus jannaschii (MJ_0226) is a novel nucleotide triphosphatase that can efficiently hydrolyze nonstandard nucleotides such as XTP to XMP or ITP to IMP, but not the standard nucleotides. Xanthine triphosphate (XTP) is so far the best substrate for Mj0226 protein, followed by ITP, GTP or dGTP, both of which are hydrolyzed ~100-fold less efficiently than XTP, and, finally, ATP, CTP, and TTP, which are hydrolyzed the least well. dITP is proposed to be similar to ITP. [pmid:10404228]"

4. IMP cyclohydrolase (PurO?), EC 3.5.4.10
   H2O + IMP <-> 5-Formamido-1-(5-phospho-D-ribosyl)imidazole-4-carboxamide  (cytosol)
   Evidence: PMID 22168471
   Note: "Gapfill for producing IMP from FAICAR, the enzyme (ec:3.5.4.10) lost in Pfu, but occurred in A501. Pyrococcus furiosus, as well as P. abyssi, P. horikoshii and T. sibiricus, are apparently purine-biosynthesizing organisms with no evidence of any known IMP cyclohydrolase gene. (pmid:22168471). Required for the production of biomass in Pfu"

5. 2'-Deoxyinosine-5'-triphosphate pyrophosphohydrolase (dITPase), EC 3.6.1.66
   H2O + dITP -> Diphosphate + 2'-Deoxyinosine 5'-phosphate  (cytosol)
   Genes: PF0249
   Evidence: PMID 10404228
   Note: "Biochemical analysis shows that this enzyme in Methanocaldococcus jannaschii (MJ_0226) is a novel nucleotide triphosphatase that can efficiently hydrolyze nonstandard nucleotides such as XTP to XMP or ITP to IMP, but not the standard nucleotides. Xanthine triphosphate (XTP) is so far the best substrate for Mj0226 protein, followed by ITP, GTP or dGTP, both of which are hydrolyzed ~100-fold less efficiently than XTP, and, finally, ATP, CTP, and TTP, which are hydrolyzed the least well. dITP is proposed to be similar to ITP. [pmid:10404228]"

Genes: PF0166, PF0249, PF0236